gapfilled_cpd00048_c0 (C-CoMP-STC/GEM-mit1002): Propanoate metabolism
Organism: an organism or community that the file does not name
11 reactions and 14 genes.
The model file names no subsystems; reactions are grouped by the subsystem or pathway that their identifiers have in BiGG, VMH, KEGG or MetaCyc, so a group may be only a fragment of its pathway.

1. (2S,3R)-3-hydroxybutane-1,2,3-tricarboxylate pyruvate-lyase (succinate-forming), EC 4.1.3.30
   Methylisocitrate <-> Pyruvate + Succinate  (cytosol)
   Genes: 3023

2. (S)-2-Methyl-3-oxopropanoyl-CoA:pyruvate carboxyltransferase, EC 2.1.3.1
   Pyruvate + D-methylmalonyl-CoA <-> Oxaloacetate + Propionyl-CoA  (cytosol)

3. propanoyl-CoA:oxaloacetate C-propanoyltransferase (thioester-hydrolysing, 1-carboxyethyl-forming), EC 2.3.3.5, 4.1.3.31
   H2O + Oxaloacetate + Propionyl-CoA -> CoA + H+ + 2-Methylcitrate  (cytosol)
   Genes: 3024

4. propanoyl-CoA:phosphate propanoyltransferase, EC 2.3.1.-, 2.3.1.222, 2.3.1.8
   Phosphate + Propionyl-CoA <-> CoA + Propionyl phosphate  (cytosol)
   Genes: 1421

5. ATP:propanoate phosphotransferase, EC 2.7.2.1, 2.7.2.15
   ATP + Propionate <-> ADP + Propionyl phosphate  (cytosol)

6. glycerone-phosphate phosphate-lyase (methylglyoxal-forming), EC 4.2.3.3
   Glycerone-phosphate -> Phosphate + 2-Oxopropanal  (cytosol)
   Genes: 458 or 1799

7. aldose reductase (methylglyoxal), EC 1.1.1.-
   NADPH + H+ + 2-Oxopropanal <-> NADP + Acetol  (cytosol)
   Genes: 2377

8. Propionyladenylate:CoA propionyltransferase, EC 6.2.1.1, 6.2.1.17
   CoA + Propionyladenylate -> AMP + H+ + Propionyl-CoA  (cytosol)
   Genes: 3404

9. Propanoate:CoA ligase (ADP-forming), EC 6.2.1.13
   ATP + CoA + Propionate -> ADP + Phosphate + Propionyl-CoA  (cytosol)
   Genes: 1410

10. (2S,3R)-3-Hydroxybutane-1,2,3-tricarboxylate hydro-lyase, EC 4.2.1.99
   Methylisocitrate <-> H2O + cis-2-Methylaconitate  (cytosol)
   Genes: 362

11. Propane-1,3-diol:NAD+ 1-oxidoreductase, EC 1.1.1.1, 1.1.1.202
   NADH + H+ + Propanal <-> NAD + Optal  (cytosol)
   Genes: 616 or 1394 or 3149 or 358 or 1446